filtered-Reactions.tbl (DriesClose/Validation-PaRMMoSaHN): glycerol degradation III
Organism: an organism or community that the file does not name
5 reactions and 6 genes.

1. glycerol hydro-lyase (3-hydroxypropanal-forming) (rxn00768_c0), EC 4.2.1.30
   Glycerol -> H2O + 3-Hydroxypropanal  (cytosol)
   Genes: EGBHEG_23585 or EGBHEG_26235
   KEGG R01047; MetaNetX MNXR100324

2. propane-1,3-diol:NAD+ 1-oxidoreductase (rxn02235_c0), EC 1.1.1.202
   NAD + 1,3-Propanediol <-> H+ + NADH + 3-Hydroxypropanal  (cytosol)
   Genes: EGBHEG_00960 or EGBHEG_12345 or EGBHEG_22150 or EGBHEG_23635
   KEGG R03119; MetaNetX MNXR94691

3. Glycerol hydro-lyase (rxn00769_c0), EC 4.2.1.30
   Glycerol -> H2O + Lactaldehyde  (cytosol)
   Genes: EGBHEG_23585 or EGBHEG_26235

4. Propane-1,3-diol:NAD+ 1-oxidoreductase (rxn01710_c0), EC 1.1.1.1
   H+ + NADH + Propanal <-> NAD + Optal  (cytosol)
   Genes: EGBHEG_00960 or EGBHEG_12345 or EGBHEG_22150 or EGBHEG_23635
   KEGG R02377; MetaNetX MNXR95727

5. Glycerol hydro-lyase (rxn15107_c0), EC 4.2.1.30
   Glycerol -> H2O + D-Lactaldehyde  (cytosol)
   Genes: EGBHEG_23585 or EGBHEG_26235